model_Enovogranatense_leaf (Grupo-de-Diseno-de-Productos-y-Procesos/GEMs-E.-novogranatense): gamma-linolenate biosynthesis II (animals)
Organism: an organism or community that the file does not name
3 reactions and 11 genes.
The model file names no subsystems; reactions are grouped by the subsystem or pathway that their identifiers have in BiGG, VMH, KEGG or MetaCyc, so a group may be only a fragment of its pathway.

1. RXN-9673, EC 6.2.1.3
   ATP + CoA + Linoleate <=> PPi + AMP + Linoleoyl-CoA  (d0)
   Genes: KAJ8747636.1 or KAJ8748643.1 or KAJ8750534.1 or KAJ8751983.1 or KAJ8762816.1 or KAJ8764848.1 or KAJ8766303.1 or KAJ8768327.1 or KAJ8768495.1 or KAJ8774334.1 or KAJ8775149.1

2. RXN-9673, EC 6.2.1.3
   ATP + CoA + Linoleate <=> PPi + AMP + Linoleoyl-CoA  (r0)
   Genes: KAJ8747636.1 or KAJ8748643.1 or KAJ8750534.1 or KAJ8751983.1 or KAJ8762816.1 or KAJ8764848.1 or KAJ8766303.1 or KAJ8768327.1 or KAJ8768495.1 or KAJ8774334.1 or KAJ8775149.1

3. RXN-9673, EC 6.2.1.3
   ATP + CoA + Linoleate <=> PPi + AMP + Linoleoyl-CoA  (compartment x0)
   Genes: KAJ8747636.1 or KAJ8748643.1 or KAJ8750534.1 or KAJ8751983.1 or KAJ8762816.1 or KAJ8764848.1 or KAJ8766303.1 or KAJ8768327.1 or KAJ8768495.1 or KAJ8774334.1 or KAJ8775149.1